Pathway: Phenylpropanoid biosynthesis - Oryza sativa japonica (Japanese rice) (RAPDB)
KEGG pathway dosa00940
Organism: Oryza sativa japonica (Japanese rice) (RAPDB) (Eukaryotes > Plants > Monocots > Grass family)
The steps and any description are KEGG's general ones. This genome's genes are matched to them by orthology.
Class: Metabolism > Biosynthesis of other secondary metabolites

Phenylpropanoids are a group of plant secondary metabolites derived from phenylalanine and having a wide variety of functions both as structural and signaling molecules. Phenylalanine is first converted to cinnamic acid by deamination. It is followed by hydroxylation and frequent methylation to generate coumaric acid and other acids with a phenylpropane (C6-C3) unit. Reduction of the CoA-activated carboxyl groups of these acids results in the corresponding aldehydes and alcohols. The alcohols are called monolignols, the starting compounds for biosynthesis of lignin.

[Monolignol biosynthesis, phenylalanine/tyrosine => monolignol (module M00039, complete in this genome)]
1. L-Phenylalanine => trans-Cinnamate. L-Phenylalanine <=> trans-Cinnamate + Ammonia (R00697, EC 4.3.1.24, 4.3.1.25). Catalysed by phenylalanine ammonia-lyase: Os02g0626400, Os02g0626600, Os02g0627100, Os04g0518400, Os05g0427400, Os11g0708900, Os12g0520200; phenylalanine/tyrosine ammonia-lyase: Os02g0626100.
2. trans-Cinnamate => 4-Coumarate. trans-Cinnamate + [Reduced NADPH---hemoprotein reductase] + Oxygen <=> 4-Coumarate + [Oxidized NADPH---hemoprotein reductase] + H2O (R02253, EC 1.14.14.91). Catalysed by trans-cinnamate 4-monooxygenase: Os01g0820000, Os02g0467000, Os02g0467600, Os05g0320700.
3. New starting compound: L-Tyrosine => 4-Coumarate. L-Tyrosine <=> 4-Coumarate + Ammonia (R00737, EC 4.3.1.25). Catalysed by phenylalanine/tyrosine ammonia-lyase: Os02g0626100.
4. 4-Coumarate => p-Coumaroyl-CoA. ATP + 4-Coumarate + CoA <=> AMP + Diphosphate + p-Coumaroyl-CoA (R01616, EC 6.2.1.12). Catalysed by 4-coumarate--CoA ligase: Os02g0177600, Os02g0697400, Os04g0310700, Os06g0656500, Os07g0280200, Os08g0143300, Os08g0245200, Os08g0448000, Os10g0578950.
5. p-Coumaroyl-CoA => 4-Hydroxycinnamyl aldehyde. 4-Hydroxycinnamyl aldehyde + CoA + NADP+ <=> p-Coumaroyl-CoA + NADPH + H+ (R01615, EC 1.2.1.44). Catalysed by cinnamoyl-CoA reductase: Os01g0283600, Os01g0283700, Os01g0528800, Os02g0180700, Os02g0808800, Os02g0811400, Os02g0811600, Os02g0811800, Os02g0812000, Os08g0277200, Os08g0441500, Os09g0127300, Os09g0262000, Os09g0419200.
6. 4-Hydroxycinnamyl aldehyde => 4-Coumaryl alcohol. 4-Hydroxycinnamyl aldehyde + NADPH + H+ <=> 4-Coumaryl alcohol + NADP+ (R07437, EC 1.1.1.195). Catalysed by cinnamyl-alcohol dehydrogenase: Os02g0187800, Os03g0223200, Os04g0229100, Os04g0612700, Os08g0270466, Os09g0399800, Os09g0400000, Os09g0400400, Os10g0194200, Os10g0430200, Os11g0622800.
7. From the product of step 4: p-Coumaroyl-CoA => 4-Coumaroylshikimate. p-Coumaroyl-CoA + Shikimate <=> CoA + 4-Coumaroylshikimate (R02416, EC 2.3.1.133). Catalysed by shikimate O-hydroxycinnamoyltransferase: Os06g0184900, Os06g0185200, Os06g0185500, Os08g0205000, Os08g0543400, Os09g0422000, Os11g0182200.
8. 4-Coumaroylshikimate => 5-O-Caffeoylshikimic acid. 4-Coumaroylshikimate + [Reduced NADPH---hemoprotein reductase] + Oxygen <=> 5-O-Caffeoylshikimic acid + [Oxidized NADPH---hemoprotein reductase] + H2O (R06582, EC 1.14.14.96). Catalysed by 5-O-(4-coumaroyl)-D-quinate 3'-monooxygenase: Os05g0494000, Os10g0196100.
9. 5-O-Caffeoylshikimic acid => Caffeoyl-CoA. 5-O-Caffeoylshikimic acid + CoA <=> Caffeoyl-CoA + Shikimate (R07433, EC 2.3.1.133). Catalysed by shikimate O-hydroxycinnamoyltransferase: Os06g0184900, Os06g0185200, Os06g0185500, Os08g0205000, Os08g0543400, Os09g0422000, Os11g0182200.
10. Caffeoyl-CoA => Feruloyl-CoA. S-Adenosyl-L-methionine + Caffeoyl-CoA <=> S-Adenosyl-L-homocysteine + Feruloyl-CoA (R01942, EC 2.1.1.104). Catalysed by caffeoyl-CoA O-methyltransferase: Os06g0165800, Os09g0481400.
11. Feruloyl-CoA => Coniferyl aldehyde. Coniferyl aldehyde + CoA + NADP+ <=> Feruloyl-CoA + NADPH + H+ (R02193, EC 1.2.1.44). Catalysed by cinnamoyl-CoA reductase: Os01g0283600, Os01g0283700, Os01g0528800, Os02g0180700, Os02g0808800, Os02g0811400, Os02g0811600, Os02g0811800, Os02g0812000, Os08g0277200, Os08g0441500, Os09g0127300, Os09g0262000, Os09g0419200.
12. Coniferyl aldehyde => Coniferyl alcohol. Coniferyl alcohol + NADP+ <=> Coniferyl aldehyde + NADPH + H+ (R02593, EC 1.1.1.195). Catalysed by cinnamyl-alcohol dehydrogenase: Os02g0187800, Os03g0223200, Os04g0229100, Os04g0612700, Os08g0270466, Os09g0399800, Os09g0400000, Os09g0400400, Os10g0194200, Os10g0430200, Os11g0622800.
13. From the product of step 11: Coniferyl aldehyde => 5-Hydroxyconiferaldehyde. Coniferyl aldehyde + NADPH + H+ + Oxygen <=> 5-Hydroxyconiferaldehyde + NADP+ + H2O (R06572, EC 1.14.13.-). Catalysed by ferulate-5-hydroxylase: Os03g0112900, Os10g0512400.
14. 5-Hydroxyconiferaldehyde => Sinapoyl aldehyde. 5-Hydroxyconiferaldehyde + S-Adenosyl-L-methionine <=> Sinapoyl aldehyde + S-Adenosyl-L-homocysteine (R06576, EC 2.1.1.68). Catalysed by caffeic acid 3-O-methyltransferase / acetylserotonin O-methyltransferase / flavone 3'-O-methyltransferase: Os08g0157500.
15. Sinapoyl aldehyde => Sinapyl alcohol. Sinapyl alcohol + NADP+ <=> Sinapoyl aldehyde + NADPH + H+ (R03918, EC 1.1.1.195). Catalysed by cinnamyl-alcohol dehydrogenase: Os02g0187800, Os03g0223200, Os04g0229100, Os04g0612700, Os08g0270466, Os09g0399800, Os09g0400000, Os09g0400400, Os10g0194200, Os10g0430200, Os11g0622800.

[Further reactions]
* trans-Cinnamate => Cinnamoyl-CoA. ATP + trans-Cinnamate + CoA <=> AMP + Diphosphate + Cinnamoyl-CoA (R02255, EC 6.2.1.12). Catalysed by 4-coumarate--CoA ligase: Os02g0177600, Os02g0697400, Os04g0310700, Os06g0656500, Os07g0280200, Os08g0143300, Os08g0245200, Os08g0448000, Os10g0578950.
* Cinnamoyl-CoA => Cinnamaldehyde. Cinnamaldehyde + CoA + NADP+ <=> Cinnamoyl-CoA + NADPH + H+ (R02506, EC 1.2.1.44). Catalysed by cinnamoyl-CoA reductase: Os01g0283600, Os01g0283700, Os01g0528800, Os02g0180700, Os02g0808800, Os02g0811400, Os02g0811600, Os02g0811800, Os02g0812000, Os08g0277200, Os08g0441500, Os09g0127300, Os09g0262000, Os09g0419200.
* Cinnamoyl-CoA => p-Coumaroyl-CoA. Cinnamoyl-CoA + [Reduced NADPH---hemoprotein reductase] + Oxygen <=> p-Coumaroyl-CoA + [Oxidized NADPH---hemoprotein reductase] + H2O (R08815, EC 1.14.14.91). Catalysed by trans-cinnamate 4-monooxygenase: Os01g0820000, Os02g0467000, Os02g0467600, Os05g0320700.
* p-Coumaroyl-CoA => p-Coumaroyl quinic acid. p-Coumaroyl-CoA + Quinate <=> CoA + p-Coumaroyl quinic acid (R07432, EC 2.3.1.133). Catalysed by shikimate O-hydroxycinnamoyltransferase: Os06g0184900, Os06g0185200, Os06g0185500, Os08g0205000, Os08g0543400, Os09g0422000, Os11g0182200.
* p-Coumaroyl quinic acid => Chlorogenate. p-Coumaroyl quinic acid + [Reduced NADPH---hemoprotein reductase] + Oxygen <=> Chlorogenate + [Oxidized NADPH---hemoprotein reductase] + H2O (R04342, EC 1.14.14.96). Catalysed by 5-O-(4-coumaroyl)-D-quinate 3'-monooxygenase: Os05g0494000, Os10g0196100.
* Chlorogenate => Caffeoyl-CoA. Caffeoyl-CoA + Quinate <=> CoA + Chlorogenate (R01945, EC 2.3.1.133). Catalysed by shikimate O-hydroxycinnamoyltransferase: Os06g0184900, Os06g0185200, Os06g0185500, Os08g0205000, Os08g0543400, Os09g0422000, Os11g0182200.
* Caffeoyl-CoA => Caffeic aldehyde. Caffeic aldehyde + CoA + NADP+ <=> Caffeoyl-CoA + NADPH + H+ (R01941, EC 1.2.1.44). Catalysed by cinnamoyl-CoA reductase: Os01g0283600, Os01g0283700, Os01g0528800, Os02g0180700, Os02g0808800, Os02g0811400, Os02g0811600, Os02g0811800, Os02g0812000, Os08g0277200, Os08g0441500, Os09g0127300, Os09g0262000, Os09g0419200.
* Caffeic aldehyde => Caffeyl alcohol. Caffeic aldehyde + NADPH + H+ <=> Caffeyl alcohol + NADP+ (R06571, EC 1.1.1.195). Catalysed by cinnamyl-alcohol dehydrogenase: Os02g0187800, Os03g0223200, Os04g0229100, Os04g0612700, Os08g0270466, Os09g0399800, Os09g0400000, Os09g0400400, Os10g0194200, Os10g0430200, Os11g0622800.
* Caffeyl alcohol => Coniferyl alcohol. Caffeyl alcohol + S-Adenosyl-L-methionine <=> Coniferyl alcohol + S-Adenosyl-L-homocysteine (R06575, EC 2.1.1.68). Catalysed by caffeic acid 3-O-methyltransferase / acetylserotonin O-methyltransferase / flavone 3'-O-methyltransferase: Os08g0157500.
* Coniferyl alcohol <=> Guaiacyl lignin (R02596, EC 1.11.1.7). Catalysed by peroxidase: Os01g0205900, Os01g0263000, Os01g0263300, Os01g0270300, Os01g0293900, Os01g0294700, Os01g0326000, Os01g0327100, Os01g0327400, Os01g0543100, Os01g0787000, Os01g0962900, Os02g0161800, Os02g0236800, Os02g0237000, Os02g0240100, Os02g0240300, Os02g0240500, Os02g0741200, Os02g0833900, Os03g0121200, Os03g0121300, Os03g0152300, Os03g0234500, Os03g0234900, Os03g0235000, Os03g0339300, Os03g0339400, Os03g0368000, Os03g0368300, Os03g0368600, Os03g0368900, Os03g0369000, Os03g0369200, Os03g0369400, Os03g0434500, Os03g0434800, Os03g0563600, Os03g0762300, Os03g0762400, Os04g0423800, Os04g0465100, Os04g0498700, Os04g0628200, Os04g0651000, Os04g0656800, Os04g0688100, Os04g0688200, Os04g0688300, Os04g0688500, Os04g0688600, Os04g0689000, Os05g0134400, Os05g0134800, Os05g0135000, Os05g0135200, Os05g0135500, Os05g0162000, Os05g0231900, Os05g0499300, Os05g0499400, Os06g0237600, Os06g0274800, Os06g0306300, Os06g0472900, Os06g0490400, Os06g0521200, Os06g0521400, Os06g0521500, Os06g0521900, Os06g0522300, Os06g0546500, Os06g0547100, Os06g0547400, Os06g0681600, Os06g0695200, Os06g0695300, Os06g0695400, Os06g0695500, Os07g0104100, Os07g0104400, Os07g0104500, Os07g0104600, Os07g0115300, Os07g0156000, Os07g0499500, Os07g0531400, Os07g0638600, Os07g0638800, Os07g0638900, Os07g0639000, Os07g0639400, Os07g0676900, Os07g0677100, Os07g0677200, Os07g0677300, Os07g0677400, Os07g0677500, Os07g0677600, Os07g0694300, Os08g0113000, Os08g0302000, Os08g0532700, Os09g0323700, Os09g0323900, Os09g0471100, Os09g0507500, Os10g0106900, Os10g0109300, Os10g0109600, Os10g0536600, Os10g0536700, Os10g0566800, Os11g0112200, Os11g0661600, Os12g0112000, Os12g0191500, Os12g0530100; peroxiredoxin 6: Os07g0638300, Os07g0638400.
* Coniferyl alcohol => 5-Hydroxyconiferyl alcohol. Coniferyl alcohol + NADPH + H+ + Oxygen <=> 5-Hydroxyconiferyl alcohol + NADP+ + H2O (R06573, EC 1.14.13.-). Catalysed by ferulate-5-hydroxylase: Os03g0112900, Os10g0512400.
* 5-Hydroxyconiferyl alcohol => Sinapyl alcohol. 5-Hydroxyconiferyl alcohol + S-Adenosyl-L-methionine <=> Sinapyl alcohol + S-Adenosyl-L-homocysteine (R06577, EC 2.1.1.68). Catalysed by caffeic acid 3-O-methyltransferase / acetylserotonin O-methyltransferase / flavone 3'-O-methyltransferase: Os08g0157500.
* Sinapyl alcohol <=> Syringyl lignin (R03919, EC 1.11.1.7). Catalysed by peroxidase: Os01g0205900, Os01g0263000, Os01g0263300, Os01g0270300, Os01g0293900, Os01g0294700, Os01g0326000, Os01g0327100, Os01g0327400, Os01g0543100, Os01g0787000, Os01g0962900, Os02g0161800, Os02g0236800, Os02g0237000, Os02g0240100, Os02g0240300, Os02g0240500, Os02g0741200, Os02g0833900, Os03g0121200, Os03g0121300, Os03g0152300, Os03g0234500, Os03g0234900, Os03g0235000, Os03g0339300, Os03g0339400, Os03g0368000, Os03g0368300, Os03g0368600, Os03g0368900, Os03g0369000, Os03g0369200, Os03g0369400, Os03g0434500, Os03g0434800, Os03g0563600, Os03g0762300, Os03g0762400, Os04g0423800, Os04g0465100, Os04g0498700, Os04g0628200, Os04g0651000, Os04g0656800, Os04g0688100, Os04g0688200, Os04g0688300, Os04g0688500, Os04g0688600, Os04g0689000, Os05g0134400, Os05g0134800, Os05g0135000, Os05g0135200, Os05g0135500, Os05g0162000, Os05g0231900, Os05g0499300, Os05g0499400, Os06g0237600, Os06g0274800, Os06g0306300, Os06g0472900, Os06g0490400, Os06g0521200, Os06g0521400, Os06g0521500, Os06g0521900, Os06g0522300, Os06g0546500, Os06g0547100, Os06g0547400, Os06g0681600, Os06g0695200, Os06g0695300, Os06g0695400, Os06g0695500, Os07g0104100, Os07g0104400, Os07g0104500, Os07g0104600, Os07g0115300, Os07g0156000, Os07g0499500, Os07g0531400, Os07g0638600, Os07g0638800, Os07g0638900, Os07g0639000, Os07g0639400, Os07g0676900, Os07g0677100, Os07g0677200, Os07g0677300, Os07g0677400, Os07g0677500, Os07g0677600, Os07g0694300, Os08g0113000, Os08g0302000, Os08g0532700, Os09g0323700, Os09g0323900, Os09g0471100, Os09g0507500, Os10g0106900, Os10g0109300, Os10g0109600, Os10g0536600, Os10g0536700, Os10g0566800, Os11g0112200, Os11g0661600, Os12g0112000, Os12g0191500, Os12g0530100; peroxiredoxin 6: Os07g0638300, Os07g0638400.
* 5-Hydroxyconiferyl alcohol <=> 5-Hydroxy-guaiacyl lignin (R07443, EC 1.11.1.7). Catalysed by peroxidase: Os01g0205900, Os01g0263000, Os01g0263300, Os01g0270300, Os01g0293900, Os01g0294700, Os01g0326000, Os01g0327100, Os01g0327400, Os01g0543100, Os01g0787000, Os01g0962900, Os02g0161800, Os02g0236800, Os02g0237000, Os02g0240100, Os02g0240300, Os02g0240500, Os02g0741200, Os02g0833900, Os03g0121200, Os03g0121300, Os03g0152300, Os03g0234500, Os03g0234900, Os03g0235000, Os03g0339300, Os03g0339400, Os03g0368000, Os03g0368300, Os03g0368600, Os03g0368900, Os03g0369000, Os03g0369200, Os03g0369400, Os03g0434500, Os03g0434800, Os03g0563600, Os03g0762300, Os03g0762400, Os04g0423800, Os04g0465100, Os04g0498700, Os04g0628200, Os04g0651000, Os04g0656800, Os04g0688100, Os04g0688200, Os04g0688300, Os04g0688500, Os04g0688600, Os04g0689000, Os05g0134400, Os05g0134800, Os05g0135000, Os05g0135200, Os05g0135500, Os05g0162000, Os05g0231900, Os05g0499300, Os05g0499400, Os06g0237600, Os06g0274800, Os06g0306300, Os06g0472900, Os06g0490400, Os06g0521200, Os06g0521400, Os06g0521500, Os06g0521900, Os06g0522300, Os06g0546500, Os06g0547100, Os06g0547400, Os06g0681600, Os06g0695200, Os06g0695300, Os06g0695400, Os06g0695500, Os07g0104100, Os07g0104400, Os07g0104500, Os07g0104600, Os07g0115300, Os07g0156000, Os07g0499500, Os07g0531400, Os07g0638600, Os07g0638800, Os07g0638900, Os07g0639000, Os07g0639400, Os07g0676900, Os07g0677100, Os07g0677200, Os07g0677300, Os07g0677400, Os07g0677500, Os07g0677600, Os07g0694300, Os08g0113000, Os08g0302000, Os08g0532700, Os09g0323700, Os09g0323900, Os09g0471100, Os09g0507500, Os10g0106900, Os10g0109300, Os10g0109600, Os10g0536600, Os10g0536700, Os10g0566800, Os11g0112200, Os11g0661600, Os12g0112000, Os12g0191500, Os12g0530100; peroxiredoxin 6: Os07g0638300, Os07g0638400.
* Caffeic aldehyde => Coniferyl aldehyde. Caffeic aldehyde + S-Adenosyl-L-methionine <=> Coniferyl aldehyde + S-Adenosyl-L-homocysteine (R06574, EC 2.1.1.68). Catalysed by caffeic acid 3-O-methyltransferase / acetylserotonin O-methyltransferase / flavone 3'-O-methyltransferase: Os08g0157500.
* Coniferyl aldehyde => Ferulate. Coniferyl aldehyde + H2O + NAD+ <=> Ferulate + NADH + H+ (R05700, EC 1.2.1.68). Catalysed by coniferyl-aldehyde dehydrogenase: Os01g0591000, Os01g0591300.
* Ferulate => Feruloyl-CoA. ATP + Ferulate + CoA <=> AMP + Diphosphate + Feruloyl-CoA (R02194, EC 6.2.1.12). Catalysed by 4-coumarate--CoA ligase: Os02g0177600, Os02g0697400, Os04g0310700, Os06g0656500, Os07g0280200, Os08g0143300, Os08g0245200, Os08g0448000, Os10g0578950.
* 5-Hydroxyferuloyl-CoA => 5-Hydroxyconiferaldehyde. 5-Hydroxyferuloyl-CoA + NADPH + H+ <=> 5-Hydroxyconiferaldehyde + CoA + NADP+ (R06569, EC 1.2.1.44). Catalysed by cinnamoyl-CoA reductase: Os01g0283600, Os01g0283700, Os01g0528800, Os02g0180700, Os02g0808800, Os02g0811400, Os02g0811600, Os02g0811800, Os02g0812000, Os08g0277200, Os08g0441500, Os09g0127300, Os09g0262000, Os09g0419200.
* 5-Hydroxyconiferaldehyde => 5-Hydroxyconiferyl alcohol. 5-Hydroxyconiferaldehyde + NADPH + H+ <=> 5-Hydroxyconiferyl alcohol + NADP+ (R06570, EC 1.1.1.195). Catalysed by cinnamyl-alcohol dehydrogenase: Os02g0187800, Os03g0223200, Os04g0229100, Os04g0612700, Os08g0270466, Os09g0399800, Os09g0400000, Os09g0400400, Os10g0194200, Os10g0430200, Os11g0622800.
* 5-Hydroxyferuloyl-CoA => Sinapoyl-CoA. 5-Hydroxyferuloyl-CoA + S-Adenosyl-L-methionine <=> Sinapoyl-CoA + S-Adenosyl-L-homocysteine (R06578, EC 2.1.1.104). Catalysed by caffeoyl-CoA O-methyltransferase: Os06g0165800, Os09g0481400.
* Sinapoyl-CoA => Sinapoyl aldehyde. Sinapoyl aldehyde + CoA + NADP+ <=> Sinapoyl-CoA + NADPH + H+ (R02220, EC 1.2.1.44). Catalysed by cinnamoyl-CoA reductase: Os01g0283600, Os01g0283700, Os01g0528800, Os02g0180700, Os02g0808800, Os02g0811400, Os02g0811600, Os02g0811800, Os02g0812000, Os08g0277200, Os08g0441500, Os09g0127300, Os09g0262000, Os09g0419200.
* Sinapoyl aldehyde => Sinapate. Sinapoyl aldehyde + NAD+ + H2O <=> Sinapate + NADH + H+ (R07441, EC 1.2.1.68). Catalysed by coniferyl-aldehyde dehydrogenase: Os01g0591000, Os01g0591300.
* Sinapate => Sinapoyl-CoA. ATP + Sinapate + CoA <=> AMP + Diphosphate + Sinapoyl-CoA (R02221, EC 6.2.1.12). Catalysed by 4-coumarate--CoA ligase: Os02g0177600, Os02g0697400, Os04g0310700, Os06g0656500, Os07g0280200, Os08g0143300, Os08g0245200, Os08g0448000, Os10g0578950.
* Sinapoyl aldehyde => Sinapate. Sinapoyl aldehyde + NADP+ + H2O <=> Sinapate + NADPH + H+ (R07442, EC 1.2.1.68). Catalysed by coniferyl-aldehyde dehydrogenase: Os01g0591000, Os01g0591300.
* Ferulate => 5-Hydroxyferulic acid. Ferulate + NADPH + H+ + Oxygen <=> 5-Hydroxyferulic acid + NADP+ + H2O (R07440, EC 1.14.13.-). Catalysed by ferulate-5-hydroxylase: Os03g0112900, Os10g0512400.
* 5-Hydroxyferulic acid => Sinapate. S-Adenosyl-L-methionine + 5-Hydroxyferulic acid <=> S-Adenosyl-L-homocysteine + Sinapate (R02379, EC 2.1.1.68). Catalysed by caffeic acid 3-O-methyltransferase / acetylserotonin O-methyltransferase / flavone 3'-O-methyltransferase: Os08g0157500.
* 5-Hydroxyferulic acid => 5-Hydroxyferuloyl-CoA. 5-Hydroxyferulic acid + CoA + ATP <=> 5-Hydroxyferuloyl-CoA + AMP + Diphosphate (R06583, EC 6.2.1.12). Catalysed by 4-coumarate--CoA ligase: Os02g0177600, Os02g0697400, Os04g0310700, Os06g0656500, Os07g0280200, Os08g0143300, Os08g0245200, Os08g0448000, Os10g0578950.
* Coniferyl aldehyde => Ferulate. Coniferyl aldehyde + H2O + NADP+ <=> Ferulate + NADPH + H+ (R05701, EC 1.2.1.68). Catalysed by coniferyl-aldehyde dehydrogenase: Os01g0591000, Os01g0591300.
* Caffeate => Caffeoyl-CoA. ATP + Caffeate + CoA <=> AMP + Diphosphate + Caffeoyl-CoA (R01943, EC 6.2.1.12). Catalysed by 4-coumarate--CoA ligase: Os02g0177600, Os02g0697400, Os04g0310700, Os06g0656500, Os07g0280200, Os08g0143300, Os08g0245200, Os08g0448000, Os10g0578950.
* Caffeate => Ferulate. S-Adenosyl-L-methionine + Caffeate <=> S-Adenosyl-L-homocysteine + Ferulate (R03366, EC 2.1.1.68). Catalysed by caffeic acid 3-O-methyltransferase / acetylserotonin O-methyltransferase / flavone 3'-O-methyltransferase: Os08g0157500.
* 4-Coumaryl alcohol <=> p-Hydroxyphenyl lignin (R04007, EC 1.11.1.7). Catalysed by peroxidase: Os01g0205900, Os01g0263000, Os01g0263300, Os01g0270300, Os01g0293900, Os01g0294700, Os01g0326000, Os01g0327100, Os01g0327400, Os01g0543100, Os01g0787000, Os01g0962900, Os02g0161800, Os02g0236800, Os02g0237000, Os02g0240100, Os02g0240300, Os02g0240500, Os02g0741200, Os02g0833900, Os03g0121200, Os03g0121300, Os03g0152300, Os03g0234500, Os03g0234900, Os03g0235000, Os03g0339300, Os03g0339400, Os03g0368000, Os03g0368300, Os03g0368600, Os03g0368900, Os03g0369000, Os03g0369200, Os03g0369400, Os03g0434500, Os03g0434800, Os03g0563600, Os03g0762300, Os03g0762400, Os04g0423800, Os04g0465100, Os04g0498700, Os04g0628200, Os04g0651000, Os04g0656800, Os04g0688100, Os04g0688200, Os04g0688300, Os04g0688500, Os04g0688600, Os04g0689000, Os05g0134400, Os05g0134800, Os05g0135000, Os05g0135200, Os05g0135500, Os05g0162000, Os05g0231900, Os05g0499300, Os05g0499400, Os06g0237600, Os06g0274800, Os06g0306300, Os06g0472900, Os06g0490400, Os06g0521200, Os06g0521400, Os06g0521500, Os06g0521900, Os06g0522300, Os06g0546500, Os06g0547100, Os06g0547400, Os06g0681600, Os06g0695200, Os06g0695300, Os06g0695400, Os06g0695500, Os07g0104100, Os07g0104400, Os07g0104500, Os07g0104600, Os07g0115300, Os07g0156000, Os07g0499500, Os07g0531400, Os07g0638600, Os07g0638800, Os07g0638900, Os07g0639000, Os07g0639400, Os07g0676900, Os07g0677100, Os07g0677200, Os07g0677300, Os07g0677400, Os07g0677500, Os07g0677600, Os07g0694300, Os08g0113000, Os08g0302000, Os08g0532700, Os09g0323700, Os09g0323900, Os09g0471100, Os09g0507500, Os10g0106900, Os10g0109300, Os10g0109600, Os10g0536600, Os10g0536700, Os10g0566800, Os11g0112200, Os11g0661600, Os12g0112000, Os12g0191500, Os12g0530100; peroxiredoxin 6: Os07g0638300, Os07g0638400.
* 5-O-Caffeoylshikimic acid => Caffeate. 5-O-Caffeoylshikimic acid + H2O <=> Caffeate + Shikimate (R10701, EC 3.1.1.-). Catalysed by caffeoylshikimate esterase: Os01g0688200, Os02g0207900, Os05g0363100, Os10g0135600, Os12g0262700.

[Compounds on the reference map, across all species]
L-Phenylalanine; L-Tyrosine; p-Coumaroyl-CoA; Spermidine; Caffeoyl-CoA; Feruloyl-CoA; Sinapoyl-CoA; trans-Cinnamate; Sinapate; Cinnamoyl-CoA; Coniferyl alcohol; Coniferin; 4-Coumarate; Chlorogenate; Cinnamaldehyde; Sinapine; 1-O-Sinapoyl-beta-D-glucose; Caffeate; Ferulate; Syringin; Sinapyl alcohol; 4-Coumaryl alcohol; Coniferyl aldehyde; Sinapoyl malate; 4-Coumaroylshikimate; 3-(2-Carboxyethenyl)-cis,cis-muconate; 4-Hydroxycinnamyl aldehyde; Sinapoyl aldehyde; 5-Hydroxyferulic acid; 4-Hydroxystyrene; 4-Hydroxycinnamyl alcohol 4-D-glucoside; 4-Vinylcatechol; Anethole; 5-O-Caffeoylshikimic acid; Estragole; Eugenol; Methyleugenol; Isoeugenol; Methylisoeugenol; Caffeic aldehyde; 5-Hydroxyferuloyl-CoA; 5-Hydroxyconiferaldehyde; 5-Hydroxyconiferyl alcohol; Caffeyl alcohol; p-Coumaroyl quinic acid; p-Hydroxyphenyl lignin; Guaiacyl lignin; Syringyl lignin; 5-Hydroxy-guaiacyl lignin; Chavicol; N1,N5,N10-Tricoumaroyl spermidine; N1,N5,N10-Tricaffeoyl spermidine; N1,N5,N10-Triferuloyl spermidine; N1,N5,N10-Tri(hydroxyferuloyl) spermidine; N1,N5-Di(hydroxyferuloyl)-N10-sinapoyl spermidine; Coniferyl acetate; Isochavicol; Coumaryl acetate

[Modules complete in this genome]
* Flavanone biosynthesis, phenylalanine => naringenin (M00137)
* Monolignol biosynthesis, phenylalanine/tyrosine => monolignol (M00039)

[Related pathways]
* Ubiquinone and other terpenoid-quinone biosynthesis; Phenylalanine, tyrosine and tryptophan biosynthesis; Flavonoid biosynthesis; Stilbenoid, diarylheptanoid and gingerol biosynthesis

[References]
* Nair RB et al. The Arabidopsis thaliana REDUCED EPIDERMAL FLUORESCENCE1 gene encodes an aldehyde dehydrogenase involved in ferulic acid and sinapic acid biosynthesis. Plant Cell 16:544-54 (2004) doi:10.1105/tpc.017509
* Baucher M et al. Lignin: genetic engineering and impact on pulping. Crit Rev Biochem Mol Biol 38:305-50 (2003) doi:10.1080/10409230391036757
* Rogers LA et al. Light, the circadian clock, and sugar perception in the control of lignin biosynthesis. J Exp Bot 56:1651-63 (2005) doi:10.1093/jxb/eri162
* Whetten R and Sederoff R. Lignin Biosynthesis. Plant Cell 7:1001-1013 (1995) doi:10.1105/tpc.7.7.1001
* Lorenzen M et al. Sinapic acid ester metabolism in wild type and a sinapoylglucose-accumulating mutant of arabidopsis. Plant Physiol 112:1625-30 (1996) PMID:8972602
* Chapple CC et al. An Arabidopsis mutant defective in the general phenylpropanoid pathway. Plant Cell 4:1413-24 (1992) PMID:1477555
* Raes J et al. Genome-wide characterization of the lignification toolbox in Arabidopsis. Plant Physiol 133:1051-71 (2003) doi:10.1104/pp.103.026484
* Costa MA et al. An in silico assessment of gene function and organization of the phenylpropanoid pathway metabolic networks in Arabidopsis thaliana and limitations thereof. Phytochemistry 64:1097-112 (2003) doi:10.1016/S0031-9422(03)00517-X
* Meyermans H et al. Modifications in lignin and accumulation of phenolic glucosides in poplar xylem upon down-regulation of caffeoyl-coenzyme A O-methyltransferase, an enzyme involved in lignin biosynthesis. J Biol Chem 275:36899-909 (2000) doi:10.1074/jbc.M006915200
* Gachon CM et al. Transcriptional co-regulation of secondary metabolism enzymes in Arabidopsis: functional and evolutionary implications. Plant Mol Biol 58:229-45 (2005) doi:10.1007/s11103-005-5346-5
* Li L et al. 5-hydroxyconiferyl aldehyde modulates enzymatic methylation for syringyl monolignol formation, a new view of monolignol biosynthesis in angiosperms. J Biol Chem 275:6537-45 (2000) doi:10.1074/jbc.275.9.6537
* Yamauchi K et al. Evidence for the biosynthetic pathway from sinapic acid to syringyl lignin using labeled sinapic acid with stable isotope at both methoxy groups in Robinia pseudoacacia and Nerium indicum. J Agric Food Chem 50:3222-7 (2002) doi:10.1021/jf011565x
* Eckardt NA. Probing the mysteries of lignin biosynthesis: the crystal structure of caffeic acid/5-hydroxyferulic acid 3/5-O-methyltransferase provides new insights. Plant Cell 14:1185-9 (2002) doi:10.1105/tpc.140610
